One subsystem of iMM1415 (pascalaldo/bigg_models_data), a genome-scale metabolic model of Mus musculus: 42 reactions and 27 genes.

1. 5alpha-Dihydrotestosterone sulfotransferase
   5alpha-Dihydrotestosterone + 3'-Phosphoadenylyl sulfate → Adenosine 3',5'-bisphosphate + H+ + 5alpha-Dihydrotestosterone sulfate  (cytosol)
   Genes: Sult2a1

2. Steroid sulfotransferase, EC 2.8.2.2
   Chsterol c + 3'-Phosphoadenylyl sulfate → Adenosine 3',5'-bisphosphate + Cholesterol sulfate + H+  (cytosol)
   Genes: Sult2b1

3. Dehydroepiandrosterone sulfotransferase, EC 2.8.2.15, 2.8.2.2
   Dehydroepiandrosterone + 3'-Phosphoadenylyl sulfate → Adenosine 3',5'-bisphosphate + Dehydroepiandrosterone sulfate + H+  (cytosol)
   Genes: (Sult1e1) or (Sult2a1)

4. Estrogen sulfotransferase, EC 2.8.2.4
   3'-Phosphoadenylyl sulfate + Estrone cytosol → Adenosine 3',5'-bisphosphate + H+ + Estrone 3-sulfate  (cytosol)
   Genes: (Sult1e1) or (Sult1a1) or (Sult1a1) or (Sult1a1) or (Sult1a1) or (Sult1a1)

5. 11-beta-hydroxysteroid dehydrogenase type 1, EC 1.1.1.146
   Cortsn r + NADPH + H+ ⇌ NADP+ + Crtsl c  (endoplasmic reticulum)
   Genes: (Hsd11b1) or (Hsd11b1)

6. 11-beta-hydroxysteroid dehydrogenase type 2, EC 1.1.1.146
   Cortsn r + NADH + H+ ⇌ NAD+ + Crtsl c  (endoplasmic reticulum)
   Genes: Hsd11b2

7. Testicular 17-beta-hydroxysteroid dehydrogenase, EC 1.1.1.51, 1.1.1.62
   NADPH + H+ + Estrone cytosol ⇌ NADP+ + Estradiol c  (cytosol)
   Genes: (Hsd17b1) or (Hsd17b8)

8. 3 beta-hydroxysteroid dehydrogenase/delta 5-->4-isomerase type I, EC 5.3.3.1
   Prgnlone c + NAD+ → NADH + Prgstrn c + H+  (cytosol)
   Genes: Hsd3b2

9. Aldo-keto reductase family 1, member C1 (chlordecone reductase; 3-alpha hydroxysteroid dehydrogenase, type I; dihydrodiol dehydrogenase 4), EC 1.1.1.149
   NADPH + Prgstrn c + H+ → 20alpha-Hydroxyprogesterone + NADP+  (cytosol)
   Genes: Akr1c21

10. 3 beta-hydroxysteroid dehydrogenase/delta 5-->4-isomerase type I, EC 5.3.3.1
   Prgnlone c + NAD+ → H+ + Prgstrn c + NADH  (endoplasmic reticulum)
   Genes: Hsd3b1

11. Cytochrome P450 17A1, EC 1.14.99.9
   NADPH + Prgstrn c + O2 + H+ → 17alpha-Hydroxyprogesterone + NADP+ + H2O  (endoplasmic reticulum)
   Genes: Cyp17a1

12. Cytochrome P450 17A1, EC 1.14.99.9
   17alpha-Hydroxyprogesterone + NADPH + 0.5 O2 + H+ → Androst-4-ene-3,17-dione + H2O + NADP+ + Acetaldehyde  (endoplasmic reticulum)
   Genes: Cyp17a1

13. 17-beta-hydroxysteroid dehydrogenase, EC 1.1.1.51
   H+ + NADH + Androst-4-ene-3,17-dione → Tststerone c + NAD+  (endoplasmic reticulum)
   Genes: Hsd17b2

14. Aromatase
   NADPH + 2 O2 + Tststerone c → Estradiol c + Formate + NADP+ + 2 H2O  (endoplasmic reticulum)
   Genes: (Cyp19a1) or (Cyp19a1)

15. Cytochrome P450 1B1
   Estradiol c + NADPH + O2 + H+ → NADP+ + H2O + 4,17 dihydroxy estradiol  (endoplasmic reticulum)
   Genes: Cyp1b1

16. Cytochrome p450 P450 3A43, EC 1.14.14.1
   Tststerone c + NADPH + O2 + H+ → NADP+ + W hydroxy testosterone; 19-Hydroxytestosterone + H2O  (endoplasmic reticulum)
   Genes: (Cyp3a25) or (Cyp3a25) or (Cyp3a25)

17. Cytochrome p450 P450 3A7
   Tststerone c + NADPH + O2 + H+ → NADP+ + 6 beta hydroxy testosterone + H2O  (endoplasmic reticulum)
   Genes: Cyp3a13

18. 3-oxo-5-alpha-steroid 4-dehydrogenase, EC 1.3.1.3
   Tststerone c + NADPH + H+ → 5alpha-Dihydrotestosterone + NADP+  (endoplasmic reticulum)
   Genes: (Srd5a2) or (Srd5a1)

19. UDP-glucuronosyltransferase 1-10 precursor, microsomal
   UDP-D-glucuronate + 5alpha-Dihydrotestosterone → 5alpha-Dihydrotestosterone glucuronide + UDP C9H11N2O12P2  (endoplasmic reticulum)
   Genes: Ugt2b38

20. Testicular 17-beta-hydroxysteroid dehydrogenase, EC 1.1.1.64
   H+ + NADPH + Androst-4-ene-3,17-dione → Tststerone c + NADP+  (endoplasmic reticulum)
   Genes: Hsd17b3

21. Aromatase
   Androst-4-ene-3,17-dione + NADPH + 2 O2 → Formate + Estrone cytosol + NADP+ + 2 H2O  (endoplasmic reticulum)
   Genes: (Cyp19a1) or (Cyp19a1)

22. Testicular 17-beta-hydroxysteroid dehydrogenase, EC 1.1.1.51, 1.1.1.62
   H+ + NADPH + Estrone cytosol → NADP+ + Estradiol c  (endoplasmic reticulum)
   Genes: Hsd17b7

23. 17-beta-hydroxysteroid dehydrogenase, EC 1.1.1.51, 1.1.1.62
   H+ + NADH + Estrone cytosol → NAD+ + Estradiol c  (endoplasmic reticulum)
   Genes: Hsd17b2

24. 3-oxo-5-alpha-steroid 4-dehydrogenase, EC 1.3.1.22
   Androst-4-ene-3,17-dione + NADPH + H+ → 5alpha-androstane-3,17-dione + NADP+  (endoplasmic reticulum)
   Genes: (Srd5a1) or (Srd5a2)

25. 3 alpha-hydroxysteroid dehydrogenase (type 3), EC 1.1.1.50
   5alpha-androstane-3,17-dione + H+ + NADH ⇌ NAD+ + Andrstrn c  (endoplasmic reticulum)
   Genes: Akr1c6

26. 17-beta-hydroxysteroid dehydrogenase (type 7)
   Andrstrn c + NADPH + 1.5 O2 + H+ → NADP+ + 2 H2O + 16alpha-hydroxydehydroepiandrosterone  (endoplasmic reticulum)
   Genes: Hsd17b7

27. 3 beta-hydroxysteroid dehydrogenase type 1
   NADH + 16alpha-hydroxydehydroepiandrosterone + H+ → 5alpha-androstane-3,17-dione + NAD+ + H2O  (endoplasmic reticulum)
   Genes: Hsd3b1

28. 3 alpha-hydroxysteroid dehydrogenase (type 3), EC 1.1.1.50
   5alpha-androstane-3,17-dione + H+ + NADPH ⇌ NADP+ + Andrstrn c  (endoplasmic reticulum)
   Genes: Akr1c6

29. 3 beta-hydroxysteroid dehydrogenase type 1
   NADPH + 16alpha-hydroxydehydroepiandrosterone + H+ → 5alpha-androstane-3,17-dione + NADP+ + H2O  (endoplasmic reticulum)
   Genes: Hsd3b1

30. Steroid 21-hydroxylase, EC 1.14.13
   NADPH + O2 + 17alpha-Hydroxyprogesterone + H+ → NADP+ + 11docrtsl c + H2O  (endoplasmic reticulum)
   Genes: Cyp21a1

31. Steroid 21-hydroxylase, EC 1.14.13
   NADPH + Prgstrn c + O2 + H+ → NADP+ + H2O + 11-Deoxycorticosterone  (endoplasmic reticulum)
   Genes: Cyp21a1

32. 3 beta-hydroxysteroid dehydrogenase/delta 5-->4-isomerase type I, EC 5.3.3.1
   NAD+ + 17alpha-Hydroxypregnenolone → 17alpha-Hydroxyprogesterone + NADH + H+  (cytosol)
   Genes: Hsd3b2

33. Cytochrome P450 11A1, mitochondrial [Precursor]
   Chsterol c + H+ + 2 O2 + NADPH → NADP+ + 2 H2O + 4-Methylpentanal + Prgnlone c  (mitochondrion)
   Genes: Cyp11a1

34. Steroid 11-beta-hydroxylase
   11-Deoxycorticosterone + H+ + O2 + NADPH → NADP+ + Corticosterone + H2O  (mitochondrion)
   Genes: Cyp11b1

35. Steroid 11-beta-hydroxylase, EC 1.14.15.4
   NADPH + O2 + H+ + 11docrtsl c → NADP+ + Crtsl c + H2O  (mitochondrion)
   Genes: Cyp11b1

36. Steroid 11-beta-hydroxylase
   11-Deoxycorticosterone + H+ + 2 O2 + NADPH → NADP+ + Aldstrn c + 2 H2O  (mitochondrion)
   Genes: Cyp11b2

37. Cytochrome P450 17A1, EC 1.14.99.9
   NADPH + O2 + Prgnlone c + H+ → 17alpha-Hydroxypregnenolone + NADP+ + H2O  (endoplasmic reticulum)
   Genes: Cyp17a1

38. 3 beta-hydroxysteroid dehydrogenase/delta 5-->4-isomerase type I, EC 5.3.3.1
   NAD+ + 17alpha-Hydroxypregnenolone → 17alpha-Hydroxyprogesterone + NADH + H+  (endoplasmic reticulum)
   Genes: Hsd3b1

39. Cytochrome P450 17A1, EC 1.14.99.9
   17alpha-Hydroxypregnenolone + NADPH + 0.5 O2 + H+ → NADP+ + Acetaldehyde + H2O + Dehydroepiandrosterone  (endoplasmic reticulum)
   Genes: Cyp17a1

40. 3 beta-hydroxysteroid dehydrogenase/delta 5-->4-isomerase type I, EC 5.3.3.1
   NAD+ + Dehydroepiandrosterone → H+ + Androst-4-ene-3,17-dione + NADH  (endoplasmic reticulum)
   Genes: Hsd3b1

41. Steroid sulfotransferase, EC 2.8.2.2
   3'-Phosphoadenylyl sulfate + Prgnlone c → Pregnenolone sulfate + H+ + Adenosine 3',5'-bisphosphate  (cytosol)
   Genes: (Sult2a1) or (Sult2b1)

42. Testosterone sulfotransferase
   3'-Phosphoadenylyl sulfate + Tststerone c → H+ + Tststerones c + Adenosine 3',5'-bisphosphate  (cytosol)
   Genes: (Sult2a1) or (Sult2a1)

Subsystem: Steroid Metabolism